One subsystem of 645462.3 (emmamglass/PATHGENN), a genome-scale metabolic model of Clostridioides difficile CD196: 8 reactions and 17 genes.
The model file names no subsystems; reactions are grouped by the subsystem or pathway that their identifiers have in BiGG, VMH, KEGG or MetaCyc, so a group may be only a fragment of its pathway.
The model names genes by KEGG entries, such as cdc:CD196_2070. These are probably homologs, not this organism's own genes.

1. 2,5-dioxopentanoate:NADP+ 5-oxidoreductase, EC 1.2.1.26, 1.2.1.3
   2,5-Dioxopentanoate + H2O + NADP <=> NADPH + 2-Oxoglutarate + 2 H+  (cytosol)
   Genes: cdc:CD196_2070

2. D-Altronate Hydro-Lyase (2-Dehydro-3-Deoxy-D-Gluconate-Forming), EC 4.2.1.7
   D-Altronate => 2-keto-3-deoxygluconate + H2O  (cytosol)
   Genes: cdc:CD196_2721 or cdf:CD630_30020 or cdc:CD196_2792 or cdf:CD630_28710

3. L-ribulose-5-phosphate 4-epimerase, EC 5.1.3.4
   L-ribulose-5-phosphate <=> D-Xylulose5-phosphate  (cytosol)
   Genes: cdc:CD196_2133 or cdc:CD196_0046

4. Xylulokinase, EC 2.7.1.17
   D-Lyxulose + ATP <=> ADP + H+ + D-Xylulose5-phosphate  (cytosol)
   Genes: cdc:CD196_2852

5. 2,3-cis-polyol(DPN) dehydrogenase (C3-5), EC 1.1.1.9
   Xylitol + NAD <=> NADH + H+ + D-Lyxulose  (cytosol)
   Genes: cdc:CD196_0447 or cdc:CD196_2134 or cdc:CD196_2166 or cdc:CD196_2167

6. D-xylose aldose-ketose-isomerase, EC 5.3.1.5
   alpha-D-Xylose <=> D-Lyxulose  (cytosol)
   Genes: cdc:CD196_2851

7. GALU, EC 2.7.7.9
   UTP + Glucose-1-phosphate <=> PPi + UDP-glucose  (cytosol)
   Genes: cdf:CD630_34880 or cdf:CD630_27150

8. 2-Dehydro-3-Deoxy-D-Pentonate Glycolaldehyde-Lyase (Pyruvate-Forming), EC 4.1.2.28
   2-Dehydro-3-deoxy-D-xylonate <=> Glycolaldehyde + Pyruvate  (cytosol)
   Genes: cdc:CD196_2789 or lrs:PX52LOC_00995

Genes: cdc:CD196_2070, cdc:CD196_2721, cdf:CD630_30020, cdc:CD196_2792, cdf:CD630_28710, cdc:CD196_2133, cdc:CD196_0046, cdc:CD196_2852, cdc:CD196_0447, cdc:CD196_2134, cdc:CD196_2166, cdc:CD196_2167, cdf:CD630_34880, cdf:CD630_27150, cdc:CD196_2851, cdc:CD196_2789, lrs:PX52LOC_00995

Subsystem: Pentose and glucuronate interconversions